Threonine and Lysine Metabolism in an organism or community that the file does not name
Subsystem of ECOR11_model (tsuruubi/ECORMA), a genome-scale metabolic model of an organism or community that the file does not name. It holds 18 reactions and 26 genes.
The model file names no subsystems; reactions are grouped by the subsystem or pathway that their identifiers have in BiGG, VMH, KEGG or MetaCyc, so a group may be only a fragment of its pathway.

1. Aminopropanol dehydrogenase reversible (APPLDHr), EC 1.1.1.75, 2.3.1.37
   Aminoacetone + H+ + NADH ⇌ 1-Aminopropan-2-ol + NAD+  (cytosol)
   Genes: ECOR11_cds_3571

2. Aspartate kinase (ASPK), EC 2.7.2.4
   L-Aspartate + ATP ⇌ 4-Phospho-L-aspartate + ADP  (cytosol)
   Genes: ECOR11_cds_0677 or ECOR11_cds_2340 or ECOR11_cds_3576

3. Aspartate-semialdehyde dehydrogenase (ASAD), EC 1.2.1.11
   L-Aspartate 4-semialdehyde + NADP+ + Phosphate ⇌ 4-Phospho-L-aspartate + H+ + NADPH  (cytosol)
   Genes: ECOR11_cds_0254 or ECOR11_cds_2399

4. L-allo-threonine dehydrogenase (ATHRDHr), EC 1.1.1.381
   L-Allo-threonine + NADP+ ⇌ L-2-Amino-3-oxobutanoate + H+ + NADPH  (cytosol)
   Genes: ECOR11_cds_3796

5. Homoserine dehydrogenase (NADPH) (HSDy), EC 1.1.1.3
   L-Homoserine + NADP+ ⇌ L-Aspartate 4-semialdehyde + H+ + NADPH  (cytosol)
   Genes: ECOR11_cds_0677 or ECOR11_cds_3576

6. Dihydrodipicolinate synthase (DHDPS)
   L-Aspartate 4-semialdehyde + Pyruvate → 2,3-Dihydrodipicolinate + 2 H2O + H+  (cytosol)
   Genes: ECOR11_cds_0119

7. Dihydrodipicolinate reductase (NADPH) (DHDPRy), EC 1.3.1.26
   2,3-Dihydrodipicolinate + H+ + NADPH → NADP+ + 2,3,4,5-Tetrahydrodipicolinate  (cytosol)
   Genes: ECOR11_cds_0648

8. Tetrahydrodipicolinate succinylase (THDPS), EC 2.3.1.117
   H2O + Succinyl-CoA + 2,3,4,5-Tetrahydrodipicolinate → CoA + N-Succinyl-2-L-amino-6-oxoheptanedioate  (cytosol)
   Genes: ECOR11_cds_0507

9. Succinyldiaminopimelate transaminase (SDPTA), EC 2.6.1.17
   2-Oxoglutarate + N-Succinyl-LL-2,6-diaminoheptanedioate ⇌ L-Glutamate + N-Succinyl-2-L-amino-6-oxoheptanedioate  (cytosol)
   Genes: ECOR11_cds_0864 or ECOR11_cds_1045 or ECOR11_cds_1455 or ECOR11_cds_2474 or ECOR11_cds_2944

10. Homoserine kinase (HSK), EC 2.7.1.39
   ATP + L-Homoserine → ADP + H+ + O-Phospho-L-homoserine  (cytosol)
   Genes: ECOR11_cds_0676

11. Threonine synthase (THRS), EC 4.2.3.1
   H2O + O-Phospho-L-homoserine → Phosphate + L-Threonine  (cytosol)
   Genes: ECOR11_cds_0675

12. Threonine aldolase (THRA), EC 4.1.2.48, 4.1.2.5
   L-Threonine → Acetaldehyde + Glycine  (cytosol)
   Genes: ECOR11_cds_0043 or ECOR11_cds_0900

13. Phospho-L-threonine phosphatase (periplasmic) (PTHRpp), EC 3.1.3
   H2O + L-Threonine O-3-phosphate → Phosphate + L-Threonine  (periplasm)
   Genes: ECOR11_cds_1926 or ECOR11_cds_2306

14. Succinyl-diaminopimelate desuccinylase (SDPDS), EC 3.5.1.18
   H2O + N-Succinyl-LL-2,6-diaminoheptanedioate → LL-2,6-Diaminoheptanedioate + Succinate  (cytosol)
   Genes: ECOR11_cds_0126

15. Diaminopimelate epimerase (DAPE), EC 5.1.1.7
   LL-2,6-Diaminoheptanedioate ⇌ Meso-2,6-Diaminoheptanedioate  (cytosol)
   Genes: ECOR11_cds_3434

16. Diaminopimelate decarboxylase (DAPDC), EC 4.1.1.20
   Meso-2,6-Diaminoheptanedioate + H+ → CO2 + L-Lysine  (cytosol)
   Genes: ECOR11_cds_1621

17. Lysine decarboxylase (LYSDC), EC 4.1.1.18
   H+ + L-Lysine → 1,5-Diaminopentane + CO2  (cytosol)
   Genes: ECOR11_cds_0485 or ECOR11_cds_2221

18. L-allo-Threonine Aldolase (THRA2)
   L-Allo-threonine → Acetaldehyde + Glycine  (cytosol)
   Genes: ECOR11_cds_0043 or ECOR11_cds_0900